# Tyrosine metabolism - Idiomarina sp. PL1-037
KEGG pathway idp00350
Organism: Idiomarina sp. PL1-037 (Prokaryotes > Bacteria > other Gammaproteobacteria > Idiomarina)
Genes are placed on KEGG's reference pathway by orthology. The organism may not use every step.
Class: Metabolism > Amino acid metabolism

Tyrosine degradation, tyrosine => homogentisate (module M00044, partly present)
1. L-Tyrosine <=> 3-(4-Hydroxyphenyl)pyruvate. L-Tyrosine + 2-Oxoglutarate <=> 3-(4-Hydroxyphenyl)pyruvate + L-Glutamate (R00734, EC 2.6.1.1, 2.6.1.9). Catalysed by aspartate aminotransferase: U0358_09215; histidinol-phosphate aminotransferase: hisC (U0358_07260), hisC (U0358_09405).
2. 3-(4-Hydroxyphenyl)pyruvate => Homogentisate. 3-(4-Hydroxyphenyl)pyruvate + Oxygen <=> Homogentisate + CO2 (R02521, EC 1.13.11.27). Catalysed by 4-hydroxyphenylpyruvate dioxygenase: hppD (U0358_06255).
3. Homogentisate => 4-Maleylacetoacetate. Homogentisate + Oxygen <=> 4-Maleylacetoacetate (R02519, EC 1.13.11.5). Catalysed by homogentisate 1,2-dioxygenase: U0358_06260.
4. 4-Maleylacetoacetate <=> 4-Fumarylacetoacetate (R03181, EC 5.2.1.2). Catalysed by maleylacetoacetate isomerase: maiA (U0358_06270).
5. 4-Fumarylacetoacetate => Acetoacetate + Fumarate. Acetoacetate + Fumarate <=> 4-Fumarylacetoacetate + H2O (R01364, EC 3.7.1.2). Catalysed by fumarylacetoacetate (FAA) hydrolase: U0358_06265.

Further reactions
- Succinate semialdehyde => Succinate. Succinate semialdehyde + NAD+ + H2O <=> Succinate + NADH + H+ (R00713, EC 1.2.1.16). Catalysed by succinate-semialdehyde dehydrogenase / glutarate-semialdehyde dehydrogenase: U0358_00650, U0358_07510, U0358_10210.
- Succinate semialdehyde => Succinate. Succinate semialdehyde + NADP+ + H2O <=> Succinate + NADPH + H+ (R00714, EC 1.2.1.16, 1.2.1.79). Catalysed by succinate-semialdehyde dehydrogenase / glutarate-semialdehyde dehydrogenase: U0358_00650, U0358_07510, U0358_10210.
- 3,4-Dihydroxyphenylethyleneglycol <=> 3,4-Dihydroxymandelaldehyde. 3,4-Dihydroxyphenylethyleneglycol + NAD+ <=> 3,4-Dihydroxymandelaldehyde + NADH + H+ (R04880, EC 1.1.1.1). Catalysed by S-(hydroxymethyl)glutathione dehydrogenase / alcohol dehydrogenase: U0358_09100; alcohol dehydrogenase: yiaY (U0358_05935).
